RNA polymerase - Wolbachia endosymbiont of Onchocerca ochengi
KEGG pathway woo03020
Organism: Wolbachia endosymbiont of Onchocerca ochengi (Prokaryotes > Bacteria > Alphaproteobacteria > Wolbachia)
Projected from a reference pathway through KEGG orthologs, so not all of it need apply to this organism.
Class: Genetic Information Processing > Transcription

Genes
  wOo_01640: DNA-directed RNA polymerase fusion of beta and be ta' subunits RpoBRpoC [K13797; EC 2.7.7.6]
  wOo_10240: DNA-directed RNA polymerase subunit alpha [K03040; EC 2.7.7.6]
  wOo_01760: DNA-directed RNA polymerase subunit omega RpoZ [K03060; EC 2.7.7.6]
